Path2Models BMID000000142407: Vitamin B6 metabolism
Organism: Helicobacter pylori (strain ATCC 700392 / 26695)
3 reactions and 3 genes.
The model assigns no subsystems; reactions are grouped by the KEGG pathway of their KEGG reaction, so a group may be only a fragment of its pathway. Arrows are two-way because the pipeline did not curate directions.

1. NAD-dependent threonine 4-phosphate dehydrogenase (MNXR56517_i), EC 1.1.1.262
   2 H(+) + NADH(2-) + (2S)-2-amino-3-oxo-4-(phosphonatooxy)butanoate <-> 4-(phosphonooxy)-L-threonine + NAD(+)  (intracellular)
   Genes: C694_08200

2. O-Phospho-4-hydroxy-L-threonine phospho-lyase (adding water) (MNXR239_i), EC 4.2.3.1
   H2O + 4-(phosphonooxy)-L-threonine <-> 4-hydroxy-L-threonine + phosphate  (intracellular)
   Genes: C694_00480

3. pyridoxine 5'-phosphate synthase (MNXR8716_i), EC 2.6.99.2
   H(+) + 2 H2O + pyridoxine 5'-phosphate(2-) + phosphate <-> 3-ammonio-2-oxopropyl phosphate(1-) + 1-deoxy-D-xylulose 5-phosphate(2-)  (intracellular)
   Genes: C694_08195